Tetrahydrobiopterin metabolism in Staphylococcus aureus M0216
Subsystem of AGORA2 Staphylococcus aureus M0216, a genome-scale metabolic model of Staphylococcus aureus M0216, version 2.01. It holds 3 reactions and 2 genes.

1. 6, 7-Dihydropteridine Reductase (DHPR), EC 1.5.1.34
   6,7-dihydrobiopterin + H+ + NADH -> NAD+ + 5,6,7,8-tetrahydrobiopterin  (cytosol)
   Genes: UGG_RS14050

2. GTP Cyclohydrolase I (GTPCI), EC 3.5.4.16
   GTP + H2O -> 7,8-dihydroneopterin 3-triphosphate(4-) + Formate + H+  (cytosol)
   Genes: 1158516.3.50_2.peg

3. NADPH:6, 7-Dihydropteridine Oxidoreductase Ec:1.5.1.34 (r0398)
   6,7-dihydrobiopterin + H+ + NADPH -> NADP+ + 5,6,7,8-tetrahydrobiopterin  (cytosol)
   Genes: UGG_RS14050

Genes: UGG_RS14050, 1158516.3.50_2.peg